# Sulfur cycle - Sphingobacterium thalpophilum
KEGG pathway stha01320
Organism: Sphingobacterium thalpophilum (Prokaryotes > Bacteria > Bacteroidota > Sphingobacterium)
The steps and any description are KEGG's general ones. This genome's genes are matched to them by orthology.
Class: Pathway map

Assimilatory sulfate reduction, sulfate => H2S (module M00176, partly present)
1) Sulfate => Adenylyl sulfate. ATP + Sulfate <=> Diphosphate + Adenylyl sulfate (R00529, EC 2.7.7.4). Catalysed by sulfate adenylyltransferase subunit 1: cysNC (NCTC11429_04460); sulfate adenylyltransferase subunit 2: cysD (NCTC11429_04459).
2) Adenylyl sulfate => 3'-Phosphoadenylyl sulfate. Reaction R00509. No gene is listed for this step.
3) 3'-Phosphoadenylyl sulfate => Sulfite. Thioredoxin + 3'-Phosphoadenylyl sulfate <=> Thioredoxin disulfide + Sulfite + Adenosine 3',5'-bisphosphate (R02021, EC 1.8.4.8). Catalysed by phosphoadenosine phosphosulfate reductase: cysH (NCTC11429_04458).
4) Sulfite => Hydrogen sulfide. Hydrogen sulfide + 3 NADP+ + 3 H2O <=> Sulfite + 3 NADPH + 3 H+ (R00858, EC 1.8.1.2). Catalysed by sulfite reductase (NADPH) flavoprotein alpha-component: cysJ (NCTC11429_05161). Alternatively: Hydrogen sulfide + 6 Oxidized ferredoxin + 3 H2O <=> Sulfite + 6 Reduced ferredoxin + 6 H+ (R00859, EC 1.8.7.1). Catalysed by sulfite reductase (ferredoxin): sir (NCTC11429_04455).

Further reactions
- Thiosulfate => Tetrathionate. 2 Thiosulfate + 2 Ferricytochrome c <=> Tetrathionate + 2 Ferrocytochrome c (R00029, EC 1.8.2.2). Catalysed by thiosulfate dehydrogenase: NCTC11429_00748.
- Hydrogen sulfide => L-Cysteine. O-Acetyl-L-serine + Hydrogen sulfide <=> L-Cysteine + Acetate (R00897, EC 2.5.1.47). Catalysed by cysteine synthase: cysK (NCTC11429_03490).

Modules complete in this genome
- Cysteine biosynthesis, serine => cysteine (M00021)
